Glycerophospholipid metabolism in Homo sapiens
Subsystem of SF_295_Zielinski_2017_core (PhysiCelldFBA/dfba_sbml_models), a genome-scale metabolic model of Homo sapiens. It holds 12 reactions and 15 genes.
The model file names no subsystems; reactions are grouped by the subsystem or pathway that their identifiers have in BiGG, VMH, KEGG or MetaCyc, so a group may be only a fragment of its pathway.

- CTP + H+ + phosphatidic acid (homo sapiens) → CDP diacylglycerol (homo sapiens) + Diphosphate in the cytosol. phosphatidate cytidylyltransferase, encoded by CDS1.
- CDP diacylglycerol (homo sapiens) + myo-Inositol ⇌ CMP + H+ + phosphatidylinositol (homo sapiens) in the cytosol. phosphatidylinositol synthase (Homo sapiens), encoded by CDIPT or CDIPT.
- CDP diacylglycerol (homo sapiens) + phosphatidylglycerol (homo sapiens) → cardiolipin (homo sapiens) + CMP + H+ in the cytosol. cardiolipin synthase (homo sapiens), encoded by CRLS1.
- CDP diacylglycerol (homo sapiens) + Glycerol 3-phosphate → CMP + H+ + phosphatidyl glycerol phosphate (homo sapiens) in the cytosol. phosphatidyl-CMP: glycerophosphate phosphatidyltransferase, encoded by PGS1.
- H2O + phosphatidyl glycerol phosphate (homo sapiens) → phosphatidylglycerol (homo sapiens) + Phosphate in the cytosol. Phosphatidylglycerol phosphate phosphatase (homo sapiens), no gene assigned.
- Dihydroxyacetone phosphate + H+ + NADH → Glycerol 3-phosphate + NAD+ in the cytosol. glycerol-3-phosphate dehydrogenase (NAD) (EC 1.1.1.8, 1.1.1.94), encoded by GPD1.
- H+ + phosphatidylserine (homo sapiens) → CO2 + phosphatidylethanolamine (homo sapiens) in the mitochondrion. Phosphatidylserine decarboxylase, encoded by PISD.
- CDPcholine + diacylglycerol (homo sapiens) → CMP + H+ + Phosphatidylcholine (homo sapiens) in the cytosol. choline phosphotransferase, encoded by CEPT1 or CHPT1.
- H2O + Phosphatidylcholine (homo sapiens) → R total 2 position + H+ + lysophosphatidylcholine (homo sapiens) in the cytosol. phospholipase A2, encoded by PLA2G6 or PLA2G6 or PLA2G2A.
- Phosphatidylcholine (homo sapiens) + L-Serine ⇌ Choline + phosphatidylserine (homo sapiens) in the cytosol. Phosphatidylserine synthase homo sapiens, encoded by PTDSS1.
- ATP + Choline → ADP + Choline phosphate + H+ in the cytosol. Choline kinase (EC 2.7.1.32), encoded by CHKA or CHKA or CHKB or CHKB.
- Choline phosphate + CTP + H+ → CDPcholine + Diphosphate in the cytosol. choline phosphate cytididyltransferase (EC 2.7.7.15), encoded by PCYT1A or PCYT1B.

Genes: CDIPT, CDS1, CEPT1, CHPT1, PCYT1A, PCYT1B, CHKA, CHKB, CRLS1, GPD1, PGS1, PLA2G6, PLA2G2A, PISD, PTDSS1